A KEGG organism pathway
Organism: Roseibium algicola (Prokaryotes > Bacteria > Alphaproteobacteria > Roseibium) (part 1 of 3)
Projected from a reference pathway through KEGG orthologs, so not all of it need apply to this organism.

## Reaction sequence 1
1) Pyruvate <=> (S)-2-Acetolactate. (S)-2-Acetolactate + CO2 <=> 2 Pyruvate (R00226, EC 2.2.1.6). Catalysed by acetolactate synthase I/II/III large subunit: B0E33_07045, B0E33_07065, B0E33_08320, B0E33_20795, B0E33_21710; acetolactate synthase I/III small subunit: B0E33_21705.
2) (S)-2-Acetolactate <=> 3-Hydroxy-3-methyl-2-oxobutanoic acid (R05071, EC 1.1.1.86). Catalysed by ketol-acid reductoisomerase: B0E33_21530.
3) 3-Hydroxy-3-methyl-2-oxobutanoic acid <=> (R)-2,3-Dihydroxy-3-methylbutanoate. (R)-2,3-Dihydroxy-3-methylbutanoate + NADP+ <=> 3-Hydroxy-3-methyl-2-oxobutanoic acid + NADPH + H+ (R04440, EC 1.1.1.86). Catalysed by ketol-acid reductoisomerase: B0E33_21530.
* Alternative to steps 2-3: (S)-2-Acetolactate => (R)-2,3-Dihydroxy-3-methylbutanoate. (R)-2,3-Dihydroxy-3-methylbutanoate + NADP+ <=> (S)-2-Acetolactate + NADPH + H+ (R04439, EC 1.1.1.86). Catalysed by ketol-acid reductoisomerase: B0E33_21530.
4) (R)-2,3-Dihydroxy-3-methylbutanoate <=> 3-Methyl-2-oxobutanoic acid. (R)-2,3-Dihydroxy-3-methylbutanoate <=> 3-Methyl-2-oxobutanoic acid + H2O (R04441, EC 4.2.1.9). Catalysed by dihydroxy-acid dehydratase: B0E33_00115.
5) 3-Methyl-2-oxobutanoic acid <=> L-Valine. L-Valine + 2-Oxoglutarate <=> 3-Methyl-2-oxobutanoic acid + L-Glutamate (R01214, EC 2.6.1.42). Catalysed by branched-chain amino acid aminotransferase: B0E33_19535, B0E33_23645.
6) New starting compound: 2-Oxobutanoate <=> (S)-2-Aceto-2-hydroxybutanoate. Pyruvate + 2-Oxobutanoate <=> (S)-2-Aceto-2-hydroxybutanoate + CO2 (R08648, EC 2.2.1.6). Catalysed by acetolactate synthase I/II/III large subunit: B0E33_07045, B0E33_07065, B0E33_08320, B0E33_20795, B0E33_21710; acetolactate synthase I/III small subunit: B0E33_21705.
7) (S)-2-Aceto-2-hydroxybutanoate <=> (R)-3-Hydroxy-3-methyl-2-oxopentanoate (R05069, EC 1.1.1.86). Catalysed by ketol-acid reductoisomerase: B0E33_21530.
8) (R)-3-Hydroxy-3-methyl-2-oxopentanoate <=> (R)-2,3-Dihydroxy-3-methylpentanoate. (R)-2,3-Dihydroxy-3-methylpentanoate + NADP+ <=> (R)-3-Hydroxy-3-methyl-2-oxopentanoate + NADPH + H+ (R05068, EC 1.1.1.86). Catalysed by ketol-acid reductoisomerase: B0E33_21530.
9) (R)-2,3-Dihydroxy-3-methylpentanoate <=> (S)-3-Methyl-2-oxopentanoic acid. (R)-2,3-Dihydroxy-3-methylpentanoate <=> (S)-3-Methyl-2-oxopentanoic acid + H2O (R05070, EC 4.2.1.9). Catalysed by dihydroxy-acid dehydratase: B0E33_00115.
10) (S)-3-Methyl-2-oxopentanoic acid <=> L-Isoleucine. L-Isoleucine + 2-Oxoglutarate <=> (S)-3-Methyl-2-oxopentanoic acid + L-Glutamate (R02199, EC 2.6.1.42). Catalysed by branched-chain amino acid aminotransferase: B0E33_19535, B0E33_23645.

## Reaction sequence 2
1) 5-Phospho-alpha-D-ribose 1-diphosphate <=> 1-(5-Phospho-D-ribosyl)-ATP. 1-(5-Phospho-D-ribosyl)-ATP + Diphosphate <=> ATP + 5-Phospho-alpha-D-ribose 1-diphosphate (R01071, EC 2.4.2.17). Catalysed by ATP phosphoribosyltransferase: B0E33_06750; ATP phosphoribosyltransferase regulatory subunit: B0E33_06745.
2) 1-(5-Phospho-D-ribosyl)-ATP <=> Phosphoribosyl-AMP. 1-(5-Phospho-D-ribosyl)-ATP + H2O <=> Phosphoribosyl-AMP + Diphosphate (R04035, EC 3.6.1.31). Catalysed by phosphoribosyl-ATP pyrophosphohydrolase: B0E33_12115.
3) Phosphoribosyl-AMP <=> 5-(5-Phospho-D-ribosylaminoformimino)-1-(5-phosphoribosyl)-imidazole-4-carboxamide. Phosphoribosyl-AMP + H2O <=> 5-(5-Phospho-D-ribosylaminoformimino)-1-(5-phosphoribosyl)-imidazole-4-carboxamide (R04037, EC 3.5.4.19). Catalysed by phosphoribosyl-AMP cyclohydrolase: B0E33_24190.
4) 5-(5-Phospho-D-ribosylaminoformimino)-1-(5-phosphoribosyl)-imidazole-4-carboxamide <=> N-(5'-Phospho-D-1'-ribulosylformimino)-5-amino-1-(5''-phospho-D-ribosyl)-4-imidazolecarboxamide (R04640, EC 5.3.1.16). Catalysed by phosphoribosylformimino-5-aminoimidazole carboxamide ribotide isomerase: B0E33_12125.
5) N-(5'-Phospho-D-1'-ribulosylformimino)-5-amino-1-(5''-phospho-D-ribosyl)-4-imidazolecarboxamide <=> D-erythro-1-(Imidazol-4-yl)glycerol 3-phosphate. N-(5'-Phospho-D-1'-ribulosylformimino)-5-amino-1-(5''-phospho-D-ribosyl)-4-imidazolecarboxamide + L-Glutamine <=> D-erythro-1-(Imidazol-4-yl)glycerol 3-phosphate + 1-(5'-Phosphoribosyl)-5-amino-4-imidazolecarboxamide + L-Glutamate (R04558, EC 4.3.2.10). Catalysed by imidazole glycerol-phosphate synthase subunit HisF: B0E33_12120; imidazole glycerol-phosphate synthase subunit HisH: B0E33_12135.
6) D-erythro-1-(Imidazol-4-yl)glycerol 3-phosphate <=> 3-(Imidazol-4-yl)-2-oxopropyl phosphate. D-erythro-1-(Imidazol-4-yl)glycerol 3-phosphate <=> 3-(Imidazol-4-yl)-2-oxopropyl phosphate + H2O (R03457, EC 4.2.1.19). Catalysed by imidazoleglycerol-phosphate dehydratase: B0E33_12145.
7) 3-(Imidazol-4-yl)-2-oxopropyl phosphate <=> L-Histidinol phosphate. L-Histidinol phosphate + 2-Oxoglutarate <=> 3-(Imidazol-4-yl)-2-oxopropyl phosphate + L-Glutamate (R03243, EC 2.6.1.9). Catalysed by histidinol-phosphate aminotransferase: B0E33_11850, B0E33_12965, B0E33_25715.
8) L-Histidinol phosphate <=> L-Histidinol. L-Histidinol phosphate + H2O <=> L-Histidinol + Orthophosphate (R03013, EC 3.1.3.15). Catalysed by histidinol-phosphatase: B0E33_16070, B0E33_19665.
9) L-Histidinol <=> L-Histidinal. L-Histidinol + NAD+ <=> L-Histidinal + NADH + H+ (R03012, EC 1.1.1.23). Catalysed by histidinol dehydrogenase: B0E33_04060.
10) L-Histidinal <=> L-Histidine. L-Histidinal + H2O + NAD+ <=> L-Histidine + NADH + H+ (R01163, EC 1.1.1.23). Catalysed by histidinol dehydrogenase: B0E33_04060.

## Reaction sequence 3
1) Phosphoenolpyruvate + D-Erythrose 4-phosphate <=> 2-Dehydro-3-deoxy-D-arabino-heptonate 7-phosphate. Phosphoenolpyruvate + D-Erythrose 4-phosphate + H2O <=> 2-Dehydro-3-deoxy-D-arabino-heptonate 7-phosphate + Orthophosphate (R01826, EC 2.5.1.54). Catalysed by 3-deoxy-7-phosphoheptulonate synthase: B0E33_00955.
2) 2-Dehydro-3-deoxy-D-arabino-heptonate 7-phosphate <=> 3-Dehydroquinate. 2-Dehydro-3-deoxy-D-arabino-heptonate 7-phosphate <=> 3-Dehydroquinate + Orthophosphate (R03083, EC 4.2.3.4). Catalysed by 3-dehydroquinate synthase: B0E33_14020.
3) 3-Dehydroquinate <=> 3-Dehydroshikimate. 3-Dehydroquinate <=> 3-Dehydroshikimate + H2O (R03084, EC 4.2.1.10). Catalysed by 3-dehydroquinate dehydratase II: B0E33_04965.
4) 3-Dehydroshikimate <=> Shikimate. Shikimate + NADP+ <=> 3-Dehydroshikimate + NADPH + H+ (R02413, EC 1.1.1.25). Catalysed by shikimate dehydrogenase: B0E33_12310.
5) Shikimate <=> Shikimate 3-phosphate. ATP + Shikimate <=> ADP + Shikimate 3-phosphate (R02412, EC 2.7.1.71). Catalysed by shikimate kinase: B0E33_14015.
6) Shikimate 3-phosphate <=> 5-O-(1-Carboxyvinyl)-3-phosphoshikimate. Phosphoenolpyruvate + Shikimate 3-phosphate <=> Orthophosphate + 5-O-(1-Carboxyvinyl)-3-phosphoshikimate (R03460, EC 2.5.1.19). Catalysed by 3-phosphoshikimate 1-carboxyvinyltransferase: B0E33_08740.
7) 5-O-(1-Carboxyvinyl)-3-phosphoshikimate <=> Chorismate. 5-O-(1-Carboxyvinyl)-3-phosphoshikimate <=> Chorismate + Orthophosphate (R01714, EC 4.2.3.5). Catalysed by chorismate synthase: B0E33_05645.

## Reaction sequence 4
1) Chorismate <=> Anthranilate. Chorismate + Ammonia <=> Anthranilate + Pyruvate + H2O (R00985, EC 4.1.3.27). Catalysed by anthranilate synthase: B0E33_00085. Alternatively: Chorismate + L-Glutamine <=> Anthranilate + Pyruvate + L-Glutamate (R00986, EC 4.1.3.27). Catalysed by anthranilate synthase: B0E33_00085.
2) Anthranilate <=> N-(5-Phospho-D-ribosyl)anthranilate. N-(5-Phospho-D-ribosyl)anthranilate + Diphosphate <=> Anthranilate + 5-Phospho-alpha-D-ribose 1-diphosphate (R01073, EC 2.4.2.18). Catalysed by anthranilate phosphoribosyltransferase: B0E33_26060.
3) N-(5-Phospho-D-ribosyl)anthranilate <=> 1-(2-Carboxyphenylamino)-1-deoxy-D-ribulose 5-phosphate (R03509, EC 5.3.1.24). Catalysed by phosphoribosylanthranilate isomerase: B0E33_12225.
4) 1-(2-Carboxyphenylamino)-1-deoxy-D-ribulose 5-phosphate <=> Indoleglycerol phosphate. 1-(2-Carboxyphenylamino)-1-deoxy-D-ribulose 5-phosphate <=> Indoleglycerol phosphate + CO2 + H2O (R03508, EC 4.1.1.48). Catalysed by indole-3-glycerol phosphate synthase: B0E33_26055.
5) Indoleglycerol phosphate <=> L-Tryptophan. L-Serine + Indoleglycerol phosphate <=> L-Tryptophan + D-Glyceraldehyde 3-phosphate + H2O (R02722, EC 4.2.1.20). Catalysed by tryptophan synthase alpha chain: B0E33_12200; tryptophan synthase beta chain: B0E33_12220.

## Reaction sequence 5
1) L-Aspartate <=> 4-Phospho-L-aspartate. ATP + L-Aspartate <=> ADP + 4-Phospho-L-aspartate (R00480, EC 2.7.2.4). Catalysed by aspartate kinase: B0E33_14940.
2) 4-Phospho-L-aspartate <=> L-Aspartate 4-semialdehyde. L-Aspartate 4-semialdehyde + Orthophosphate + NADP+ <=> 4-Phospho-L-aspartate + NADPH + H+ (R02291, EC 1.2.1.11). Catalysed by aspartate-semialdehyde dehydrogenase: B0E33_14390.
3) L-Aspartate 4-semialdehyde <=> L-Homoserine. L-Homoserine + NAD+ <=> L-Aspartate 4-semialdehyde + NADH + H+ (R01773, EC 1.1.1.3). Catalysed by homoserine dehydrogenase: B0E33_27865. Alternatively: L-Homoserine + NADP+ <=> L-Aspartate 4-semialdehyde + NADPH + H+ (R01775, EC 1.1.1.3). Catalysed by homoserine dehydrogenase: B0E33_27865.
4) L-Homoserine <=> O-Phospho-L-homoserine. ATP + L-Homoserine <=> ADP + O-Phospho-L-homoserine (R01771, EC 2.7.1.39). Catalysed by homoserine kinase type II: B0E33_06330.
5) O-Phospho-L-homoserine <=> L-Threonine. O-Phospho-L-homoserine + H2O <=> L-Threonine + Orthophosphate (R01466, EC 4.2.3.1). Catalysed by threonine synthase: B0E33_06360, B0E33_18580.

## Reaction sequence 6
1) 3-Methyl-2-oxobutanoic acid + Acetyl-CoA <=> alpha-Isopropylmalate. alpha-Isopropylmalate + CoA <=> Acetyl-CoA + 3-Methyl-2-oxobutanoic acid + H2O (R01213, EC 2.3.3.13). Catalysed by 2-isopropylmalate synthase: B0E33_00875, B0E33_21455.
2) alpha-Isopropylmalate <=> (2R,3S)-3-Isopropylmalate. alpha-Isopropylmalate <=> 2-Isopropylmaleate + H2O (R03968, EC 4.2.1.33). Catalysed by 3-isopropylmalate/(R)-2-methylmalate dehydratase large subunit: B0E33_12465; 3-isopropylmalate/(R)-2-methylmalate dehydratase small subunit: B0E33_12860. Then: (2R,3S)-3-Isopropylmalate <=> 2-Isopropylmaleate + H2O (R04001, EC 4.2.1.33). Catalysed by 3-isopropylmalate/(R)-2-methylmalate dehydratase large subunit: B0E33_12465; 3-isopropylmalate/(R)-2-methylmalate dehydratase small subunit: B0E33_12860.
3) (2R,3S)-3-Isopropylmalate => 4-Methyl-2-oxopentanoate. (2R,3S)-3-Isopropylmalate + NAD+ <=> (2S)-2-Isopropyl-3-oxosuccinate + NADH + H+ (R04426, EC 1.1.1.85). Catalysed by 3-isopropylmalate dehydrogenase: B0E33_03920, B0E33_14460. Then: 4-Methyl-2-oxopentanoate + CO2 <=> (2S)-2-Isopropyl-3-oxosuccinate (R01652). Non-enzymatic.

## Reaction sequence 7
1) D-Glucose 1-phosphate <=> dTDP-glucose. dTTP + D-Glucose 1-phosphate <=> Diphosphate + dTDP-glucose (R02328, EC 2.7.7.24). Catalysed by glucose-1-phosphate thymidylyltransferase: B0E33_01645, B0E33_18395.
2) dTDP-glucose <=> dTDP-4-oxo-6-deoxy-D-glucose. dTDP-glucose <=> dTDP-4-oxo-6-deoxy-D-glucose + H2O (R06513, EC 4.2.1.46). Catalysed by dTDP-glucose 4,6-dehydratase: B0E33_01655, B0E33_19845.
3) dTDP-4-oxo-6-deoxy-D-glucose <=> dTDP-4-dehydro-beta-L-rhamnose (R06514, EC 5.1.3.13). Catalysed by dTDP-4-dehydrorhamnose 3,5-epimerase: B0E33_01660, B0E33_22130.
4) dTDP-4-dehydro-beta-L-rhamnose <=> dTDP-L-rhamnose. dTDP-L-rhamnose + NADP+ <=> dTDP-4-dehydro-beta-L-rhamnose + NADPH + H+ (R02777, EC 1.1.1.133). Catalysed by dTDP-4-dehydrorhamnose reductase: B0E33_01650.

## Reaction sequence 8 (genes listed for only part of it)
1) GTP <=> 2,5-Diamino-6-(5-phospho-D-ribosylamino)pyrimidin-4(3H)-one. GTP + 4 H2O <=> Formate + 2,5-Diamino-6-(5-phospho-D-ribosylamino)pyrimidin-4(3H)-one + 2 Orthophosphate (R00425, EC 3.5.4.25). Catalysed by 3,4-dihydroxy 2-butanone 4-phosphate synthase / GTP cyclohydrolase II: B0E33_05630.
2) 2,5-Diamino-6-(5-phospho-D-ribosylamino)pyrimidin-4(3H)-one <=> 5-Amino-6-(5'-phosphoribosylamino)uracil. 2,5-Diamino-6-(5-phospho-D-ribosylamino)pyrimidin-4(3H)-one + H2O <=> 5-Amino-6-(5'-phosphoribosylamino)uracil + Ammonia (R03459, EC 3.5.4.26). Catalysed by diaminohydroxyphosphoribosylaminopyrimidine deaminase / 5-amino-6-(5-phosphoribosylamino)uracil reductase: B0E33_01795.
3) 5-Amino-6-(5'-phosphoribosylamino)uracil <=> 5-Amino-6-(5'-phospho-D-ribitylamino)uracil. 5-Amino-6-(5'-phospho-D-ribitylamino)uracil + NADP+ <=> 5-Amino-6-(5'-phosphoribosylamino)uracil + NADPH + H+ (R03458, EC 1.1.1.193). Catalysed by diaminohydroxyphosphoribosylaminopyrimidine deaminase / 5-amino-6-(5-phosphoribosylamino)uracil reductase: B0E33_01795.
4) 5-Amino-6-(5'-phospho-D-ribitylamino)uracil <=> 5-Amino-6-(1-D-ribitylamino)uracil. Reaction R07280. No gene is listed for this step.
5) New starting compound: D-Ribulose 5-phosphate <=> L-3,4-Dihydroxybutan-2-one 4-phosphate. D-Ribulose 5-phosphate <=> L-3,4-Dihydroxybutan-2-one 4-phosphate + Formate (R07281, EC 4.1.99.12). Catalysed by 3,4-dihydroxy 2-butanone 4-phosphate synthase / GTP cyclohydrolase II: B0E33_05630.
6) 5-Amino-6-(1-D-ribitylamino)uracil + L-3,4-Dihydroxybutan-2-one 4-phosphate <=> 6,7-Dimethyl-8-(D-ribityl)lumazine. 5-Amino-6-(1-D-ribitylamino)uracil + L-3,4-Dihydroxybutan-2-one 4-phosphate <=> 6,7-Dimethyl-8-(D-ribityl)lumazine + 2 H2O + Orthophosphate (R04457, EC 2.5.1.78). Catalysed by 6,7-dimethyl-8-ribityllumazine synthase: B0E33_01785.
7) 6,7-Dimethyl-8-(D-ribityl)lumazine <=> Riboflavin. 2 6,7-Dimethyl-8-(D-ribityl)lumazine <=> Riboflavin + 5-Amino-6-(1-D-ribitylamino)uracil (R00066, EC 2.5.1.9). Catalysed by riboflavin synthase: B0E33_01790.
8) Riboflavin <=> FMN. ATP + Riboflavin <=> ADP + FMN (R00549, EC 2.7.1.26). Catalysed by riboflavin kinase / FMN adenylyltransferase: B0E33_06580.
9) FMN <=> FAD. ATP + FMN <=> Diphosphate + FAD (R00161, EC 2.7.7.2). Catalysed by riboflavin kinase / FMN adenylyltransferase: B0E33_06580.

## Reaction sequence 9 (genes listed for only part of it)
1) L-Glutamate <=> L-Glutamyl-tRNA(Glu). tRNA(Glu) + L-Glutamate + ATP <=> L-Glutamyl-tRNA(Glu) + Diphosphate + AMP (R05578, EC 6.1.1.17). Catalysed by glutamyl-tRNA synthetase: B0E33_00935, B0E33_25740.
2) L-Glutamyl-tRNA(Glu) <=> (S)-4-Amino-5-oxopentanoate. Reaction R04109. No gene is listed for this step.
3) (S)-4-Amino-5-oxopentanoate <=> 5-Aminolevulinate. Reaction R02272. No gene is listed for this step.
4) 5-Aminolevulinate <=> Porphobilinogen. 2 5-Aminolevulinate <=> Porphobilinogen + 2 H2O (R00036, EC 4.2.1.24). Catalysed by porphobilinogen synthase: B0E33_01845.
5) Porphobilinogen <=> Hydroxymethylbilane. 4 Porphobilinogen + H2O <=> Hydroxymethylbilane + 4 Ammonia (R00084, EC 2.5.1.61). Catalysed by hydroxymethylbilane synthase: B0E33_14515.
6) Hydroxymethylbilane <=> Uroporphyrinogen III. Hydroxymethylbilane <=> Uroporphyrinogen III + H2O (R03165, EC 4.2.1.75). Catalysed by uroporphyrinogen-III synthase: B0E33_14520.
7) Uroporphyrinogen III <=> Coproporphyrinogen III. Uroporphyrinogen III <=> Coproporphyrinogen III + 4 CO2 (R03197, EC 4.1.1.37). Catalysed by uroporphyrinogen decarboxylase: B0E33_12325.
8) Coproporphyrinogen III <=> Protoporphyrinogen IX. Coproporphyrinogen III + Oxygen <=> Protoporphyrinogen IX + 2 CO2 + 2 H2O (R03220, EC 1.3.3.3). Catalysed by coproporphyrinogen III oxidase: B0E33_19250. Alternatively: Coproporphyrinogen III + 2 S-Adenosyl-L-methionine <=> Protoporphyrinogen IX + 2 CO2 + 2 L-Methionine + 2 5'-Deoxyadenosine (R06895, EC 1.3.98.3). Catalysed by oxygen-independent coproporphyrinogen III oxidase: B0E33_05055.
9) Protoporphyrinogen IX => Protoporphyrin. Protoporphyrinogen IX + 3 Acceptor <=> Protoporphyrin + 3 Reduced acceptor (R12605, EC 1.3.99.-). Catalysed by protoporphyrinogen IX oxidase: B0E33_12330.
10) Protoporphyrin <=> Heme. Protoporphyrin + Fe2+ <=> Heme + 2 H+ (R00310, EC 4.98.1.1). Catalysed by protoporphyrin/coproporphyrin ferrochelatase: B0E33_15975.

## Reaction sequence 10 (genes listed for only part of it)
1) D-Glyceraldehyde 3-phosphate + Pyruvate <=> 1-Deoxy-D-xylulose 5-phosphate. Pyruvate + D-Glyceraldehyde 3-phosphate <=> 1-Deoxy-D-xylulose 5-phosphate + CO2 (R05636, EC 2.2.1.7). Catalysed by 1-deoxy-D-xylulose-5-phosphate synthase: B0E33_05590.
2) 1-Deoxy-D-xylulose 5-phosphate <=> 2-C-Methyl-D-erythritol 4-phosphate. 2-C-Methyl-D-erythritol 4-phosphate + NADP+ <=> 1-Deoxy-D-xylulose 5-phosphate + NADPH + H+ (R05688, EC 1.1.1.267). Catalysed by 1-deoxy-D-xylulose-5-phosphate reductoisomerase: B0E33_25675.
3) 2-C-Methyl-D-erythritol 4-phosphate <=> 4-(Cytidine 5'-diphospho)-2-C-methyl-D-erythritol. 2-C-Methyl-D-erythritol 4-phosphate + CTP <=> 4-(Cytidine 5'-diphospho)-2-C-methyl-D-erythritol + Diphosphate (R05633, EC 2.7.7.60). Catalysed by 2-C-methyl-D-erythritol 4-phosphate cytidylyltransferase / 2-C-methyl-D-erythritol 2,4-cyclodiphosphate synthase: ispDF (B0E33_26250).
4) 4-(Cytidine 5'-diphospho)-2-C-methyl-D-erythritol <=> 2-Phospho-4-(cytidine 5'-diphospho)-2-C-methyl-D-erythritol. 4-(Cytidine 5'-diphospho)-2-C-methyl-D-erythritol + ATP <=> 2-Phospho-4-(cytidine 5'-diphospho)-2-C-methyl-D-erythritol + ADP (R05634, EC 2.7.1.148). Catalysed by 4-diphosphocytidyl-2-C-methyl-D-erythritol kinase: B0E33_23950.
5) 2-Phospho-4-(cytidine 5'-diphospho)-2-C-methyl-D-erythritol <=> 2-C-Methyl-D-erythritol 2,4-cyclodiphosphate. 2-Phospho-4-(cytidine 5'-diphospho)-2-C-methyl-D-erythritol <=> 2-C-Methyl-D-erythritol 2,4-cyclodiphosphate + CMP (R05637, EC 4.6.1.12). Catalysed by 2-C-methyl-D-erythritol 4-phosphate cytidylyltransferase / 2-C-methyl-D-erythritol 2,4-cyclodiphosphate synthase: ispDF.
6) 2-C-Methyl-D-erythritol 2,4-cyclodiphosphate <=> 1-Hydroxy-2-methyl-2-butenyl 4-diphosphate. 2-C-Methyl-D-erythritol 2,4-cyclodiphosphate + 2 Reduced ferredoxin <=> 1-Hydroxy-2-methyl-2-butenyl 4-diphosphate + H2O + 2 Oxidized ferredoxin (R08689, EC 1.17.7.1). Catalysed by (E)-4-hydroxy-3-methylbut-2-enyl-diphosphate synthase: B0E33_13845. Alternatively: 1-Hydroxy-2-methyl-2-butenyl 4-diphosphate + H2O + Oxidized flavodoxin <=> 2-C-Methyl-D-erythritol 2,4-cyclodiphosphate + Reduced flavodoxin (R10859, EC 1.17.7.3). Catalysed by (E)-4-hydroxy-3-methylbut-2-enyl-diphosphate synthase: B0E33_13845.
7) 1-Hydroxy-2-methyl-2-butenyl 4-diphosphate <=> Isopentenyl diphosphate. 1-Hydroxy-2-methyl-2-butenyl 4-diphosphate + 2 Reduced ferredoxin + 2 H+ <=> Isopentenyl diphosphate + 2 Oxidized ferredoxin + H2O (R05884, EC 1.17.7.4). Catalysed by 4-hydroxy-3-methylbut-2-en-1-yl diphosphate reductase: B0E33_06325.
8) Isopentenyl diphosphate <=> Dimethylallyl diphosphate. Reaction R01123. No gene is listed for this step.

## Reaction sequence 11 (genes listed for only part of it)
1) L-Aspartate <=> 4-Phospho-L-aspartate. Reaction R00480 (B0E33_14940), as in step 1 of reaction sequence 5.
2) 4-Phospho-L-aspartate <=> L-Aspartate 4-semialdehyde. Reaction R02291 (B0E33_14390), as in step 2 of reaction sequence 5.
3) L-Aspartate 4-semialdehyde <=> (2S,4S)-4-Hydroxy-2,3,4,5-tetrahydrodipicolinate. L-Aspartate 4-semialdehyde + Pyruvate <=> (2S,4S)-4-Hydroxy-2,3,4,5-tetrahydrodipicolinate + H2O (R10147, EC 4.3.3.7). Catalysed by 4-hydroxy-tetrahydrodipicolinate synthase: B0E33_01970, B0E33_02140, B0E33_10545, B0E33_18670, B0E33_20680, B0E33_29705.
4) (2S,4S)-4-Hydroxy-2,3,4,5-tetrahydrodipicolinate <=> 2,3,4,5-Tetrahydrodipicolinate. 2,3,4,5-Tetrahydrodipicolinate + NAD+ + H2O <=> (2S,4S)-4-Hydroxy-2,3,4,5-tetrahydrodipicolinate + NADH + H+ (R04198, EC 1.17.1.8). Catalysed by 4-hydroxy-tetrahydrodipicolinate reductase: B0E33_09500. Alternatively: 2,3,4,5-Tetrahydrodipicolinate + NADP+ + H2O <=> (2S,4S)-4-Hydroxy-2,3,4,5-tetrahydrodipicolinate + NADPH + H+ (R04199, EC 1.17.1.8). Catalysed by 4-hydroxy-tetrahydrodipicolinate reductase: B0E33_09500.
5) 2,3,4,5-Tetrahydrodipicolinate <=> LL-2,6-Diaminoheptanedioate. Reaction R07613. No gene is listed for this step.
6) LL-2,6-Diaminoheptanedioate <=> meso-2,6-Diaminoheptanedioate (R02735, EC 5.1.1.7). Catalysed by diaminopimelate epimerase: B0E33_12900.
7) meso-2,6-Diaminoheptanedioate <=> L-Lysine. meso-2,6-Diaminoheptanedioate <=> L-Lysine + CO2 (R00451, EC 4.1.1.20). Catalysed by diaminopimelate decarboxylase: B0E33_12670.

## Reaction sequence 12 (genes listed for only part of it)
1) Chorismate <=> 4-Hydroxybenzoate. Reaction R01302. No gene is listed for this step.
2) 4-Hydroxybenzoate + all-trans-Polyprenyl diphosphate <=> 4-Hydroxy-3-polyprenylbenzoate. all-trans-Polyprenyl diphosphate + 4-Hydroxybenzoate <=> 4-Hydroxy-3-polyprenylbenzoate + Diphosphate (R05000, EC 2.5.1.39). Catalysed by 4-hydroxybenzoate polyprenyltransferase: B0E33_06480.
3) 4-Hydroxy-3-polyprenylbenzoate <=> 2-Polyprenylphenol. 2-Polyprenylphenol + CO2 <=> 4-Hydroxy-3-polyprenylbenzoate (R04985, EC 4.1.1.98). Catalysed by 4-hydroxy-3-polyprenylbenzoate decarboxylase: B0E33_29475; flavin prenyltransferase: B0E33_29480.
4) 2-Polyprenylphenol <=> 2-Polyprenyl-6-hydroxyphenol. 2-Polyprenylphenol + Prephenate + Acceptor <=> 2-Polyprenyl-6-hydroxyphenol + Phenylpyruvate + CO2 + Reduced acceptor (R13439, EC 1.97.1.15). Catalysed by 2-(all-trans-polyprenyl)phenol 6-hydroxylase (prephenate) UbiU: B0E33_29465; 2-(all-trans-polyprenyl)phenol 6-hydroxylase (prephenate) UbiV: B0E33_29460.
5) 2-Polyprenyl-6-hydroxyphenol <=> 2-Polyprenyl-6-methoxyphenol. 2-Polyprenyl-6-hydroxyphenol + S-Adenosyl-L-methionine <=> 2-Polyprenyl-6-methoxyphenol + S-Adenosyl-L-homocysteine (R08769, EC 2.1.1.222). Catalysed by 2-polyprenyl-6-hydroxyphenyl methylase / 3-demethylubiquinone-9 3-methyltransferase: B0E33_14935.
6) 2-Polyprenyl-6-methoxyphenol <=> 2-Methoxy-6-all-trans-polyprenyl-1,4-benzoquinol. 2-Polyprenyl-6-methoxyphenol + Prephenate + Acceptor <=> 2-Methoxy-6-all-trans-polyprenyl-1,4-benzoquinol + Phenylpyruvate + CO2 + Reduced acceptor (R13440, EC 1.97.1.15). Catalysed by 2-(all-trans-polyprenyl)phenol 6-hydroxylase (prephenate) UbiU: B0E33_29465; 2-(all-trans-polyprenyl)phenol 6-hydroxylase (prephenate) UbiV: B0E33_29460.
7) 2-Methoxy-6-all-trans-polyprenyl-1,4-benzoquinol <=> 5-Methoxy-2-methyl-3-(all-trans-polyprenyl)benzene-1,4-diol. S-Adenosyl-L-methionine + 2-Methoxy-6-all-trans-polyprenyl-1,4-benzoquinol <=> S-Adenosyl-L-homocysteine + 5-Methoxy-2-methyl-3-(all-trans-polyprenyl)benzene-1,4-diol (R09737, EC 2.1.1.201). Catalysed by demethylmenaquinone methyltransferase / 2-methoxy-6-polyprenyl-1,4-benzoquinol methylase: B0E33_09685.
8) 5-Methoxy-2-methyl-3-(all-trans-polyprenyl)benzene-1,4-diol <=> 3-Demethylubiquinol. 5-Methoxy-2-methyl-3-(all-trans-polyprenyl)benzene-1,4-diol + Prephenate + Acceptor <=> 3-Demethylubiquinol + Phenylpyruvate + CO2 + Reduced acceptor (R13441, EC 1.97.1.15). Catalysed by 2-(all-trans-polyprenyl)phenol 6-hydroxylase (prephenate) UbiU: B0E33_29465; 2-(all-trans-polyprenyl)phenol 6-hydroxylase (prephenate) UbiV: B0E33_29460.
9) 3-Demethylubiquinol <=> Ubiquinol. S-Adenosyl-L-methionine + 3-Demethylubiquinol <=> S-Adenosyl-L-homocysteine + Ubiquinol (R12657, EC 2.1.1.64). Catalysed by 2-polyprenyl-6-hydroxyphenyl methylase / 3-demethylubiquinone-9 3-methyltransferase: B0E33_14935.

## Reaction sequence 13 (genes listed for only part of it)
1) L-Glutamyl-tRNA(Glu) <=> (S)-4-Amino-5-oxopentanoate. Reaction R04109. No gene is listed for this step.
2) (S)-4-Amino-5-oxopentanoate <=> 5-Aminolevulinate. Reaction R02272. No gene is listed for this step.
3) 5-Aminolevulinate <=> Porphobilinogen. Reaction R00036 (B0E33_01845), as in step 4 of reaction sequence 9.
4) Porphobilinogen <=> Hydroxymethylbilane. Reaction R00084 (B0E33_14515), as in step 5 of reaction sequence 9.
5) Hydroxymethylbilane <=> Uroporphyrinogen III. Reaction R03165 (B0E33_14520), as in step 6 of reaction sequence 9.
6) Uroporphyrinogen III <=> Precorrin 2. 2 S-Adenosyl-L-methionine + Uroporphyrinogen III <=> 2 S-Adenosyl-L-homocysteine + Precorrin 2 (R03194, EC 2.1.1.107). Catalysed by uroporphyrin-III C-methyltransferase / precorrin-2 dehydrogenase / sirohydrochlorin ferrochelatase: B0E33_07310, B0E33_24385; uroporphyrin-III C-methyltransferase: B0E33_04390, B0E33_29355.
7) Precorrin 2 <=> Sirohydrochlorin. Precorrin 2 + NAD+ <=> Sirohydrochlorin + NADH + H+ (R03947, EC 1.3.1.76). Catalysed by uroporphyrin-III C-methyltransferase / precorrin-2 dehydrogenase / sirohydrochlorin ferrochelatase: B0E33_07310, B0E33_24385.
8) Sirohydrochlorin <=> Siroheme. Siroheme + 2 H+ <=> Fe2+ + Sirohydrochlorin (R02864, EC 4.99.1.4). Catalysed by uroporphyrin-III C-methyltransferase / precorrin-2 dehydrogenase / sirohydrochlorin ferrochelatase: B0E33_07310, B0E33_24385.

## Reaction sequence 14 (genes listed for only part of it)
1) Acetyl-CoA + Oxaloacetate <=> Citrate. Citrate + CoA <=> Acetyl-CoA + H2O + Oxaloacetate (R00351, EC 2.3.3.1). Catalysed by citrate synthase: B0E33_11725, B0E33_11730, B0E33_25735.
2) Citrate <=> cis-Aconitate. Citrate <=> cis-Aconitate + H2O (R01325, EC 4.2.1.3). Catalysed by aconitate hydratase: B0E33_13800; aconitate hydratase 2 / 2-methylisocitrate dehydratase: B0E33_13805.
3) cis-Aconitate <=> Isocitrate. Isocitrate <=> cis-Aconitate + H2O (R01900, EC 4.2.1.3). Catalysed by aconitate hydratase: B0E33_13800; aconitate hydratase 2 / 2-methylisocitrate dehydratase: B0E33_13805.
4) Isocitrate <=> Glyoxylate. Reaction R00479. No gene is listed for this step.
5) Acetyl-CoA + Glyoxylate <=> (S)-Malate. (S)-Malate + CoA <=> Acetyl-CoA + H2O + Glyoxylate (R00472, EC 2.3.3.9). Catalysed by malate synthase: B0E33_05515.
6) (S)-Malate <=> Oxaloacetate. (S)-Malate + NAD+ <=> Oxaloacetate + NADH + H+ (R00342, EC 1.1.1.37). Catalysed by malate dehydrogenase: B0E33_09070.

## Reaction sequence 15
1) Ammonia <=> L-Glutamine. ATP + L-Glutamate + Ammonia <=> ADP + Orthophosphate + L-Glutamine (R00253, EC 6.3.1.2). Catalysed by glutamine synthetase: B0E33_07230, B0E33_07240, B0E33_17415, B0E33_25390.
2) L-Glutamine <=> Carbamoyl phosphate. 2 ATP + L-Glutamine + HCO3- + H2O <=> 2 ADP + Orthophosphate + L-Glutamate + Carbamoyl phosphate (R00575, EC 6.3.5.5). Catalysed by carbamoyl-phosphate synthase large subunit: B0E33_20070, B0E33_28650; carbamoyl-phosphate synthase small subunit: B0E33_20085.
3) Carbamoyl phosphate <=> L-Citrulline. Carbamoyl phosphate + L-Ornithine <=> Orthophosphate + L-Citrulline (R01398, EC 2.1.3.3). Catalysed by ornithine carbamoyltransferase: B0E33_05350.
4) L-Citrulline <=> N-(L-Arginino)succinate. ATP + L-Citrulline + L-Aspartate <=> AMP + Diphosphate + N-(L-Arginino)succinate (R01954, EC 6.3.4.5). Catalysed by argininosuccinate synthase: B0E33_14165.

Name of this pathway: Biosynthesis of secondary metabolites - Roseibium algicola
KEGG pathway lagg01110
Class: Pathway map
